One subsystem of LF_bin_17_pep (JianfengLiu1/Biohydrogen_GEMs_iMeta), a genome-scale metabolic model of an organism or community that the file does not name: 3 reactions and 4 genes.
The model file names no subsystems; reactions are grouped by the subsystem or pathway that their identifiers have in BiGG, VMH, KEGG or MetaCyc, so a group may be only a fragment of its pathway.

- FADH2 + Menaquinone 8 → FAD + Menaquinol 8 in the cytosol. Menaquinone:FAD oxidoreductase, encoded by LF_bin_17_GM001004.
- Formate [periplasm] + 3 H+ [cytosol] + Menaquinone 8 [cytosol] → CO2 [periplasm] + 2 H+ [periplasm] + Menaquinol 8 [cytosol]. Formate Dehydrogenase (menaquinone-8) (periplasm) 2 protons (EC 1.2.2.1), encoded by LF_bin_17_GM001449 and LF_bin_17_GM001450 and LF_bin_17_GM001451.
- H+ + NADPH + Sulfur → Hydrogen sulfide + NADP+ in the cytosol. Sulfide dehydrogenase (EC 1.8.1.18), no gene assigned.

Subsystem: Energy Metabolism